Glycine and Serine Metabolism in an organism or community that the file does not name
Subsystem of minimal_trustworthy_baseline_v2_T0 (nk17111025-hub/ATCC23270-GEM), a genome-scale metabolic model of an organism or community that the file does not name. It holds 3 reactions.
The model file names no subsystems; reactions are grouped by the subsystem or pathway that their identifiers have in BiGG, VMH, KEGG or MetaCyc, so a group may be only a fragment of its pathway.

1. phosphoglycerate dehydrogenase (PGCD), EC 1.1.1.95
   NAD + D-Glycerate_3-phosphate <=> H+ + NADH + 3-Phosphohydroxypyruvate  (cytoplasm)

2. phosphoserine transaminase (PSERT), EC 2.6.1.52
   2-Oxoglutarate + O-Phospho-L-serine <=> L-Glutamate + 3-Phosphohydroxypyruvate  (cytoplasm)

3. phosphoserine phosphatase (L-serine) (PSP_L), EC 3.1.3.3
   H2O + O-Phospho-L-serine => Orthophosphate + L-Serine  (cytoplasm)